One subsystem of AGORA2 Escherichia coli O157 H7 str EC4084, a genome-scale metabolic model of Escherichia coli O157 H7 str EC4084, version 2.01: 13 reactions and 13 genes.

reaction | equation | compartment | EC | gene rule | PMID
N-Acetylneuraminate lyase | N-acetylneuraminate -> N-acetyl-D-mannosamine + Pyruvate | cytosol | 4.1.3.3 | EC4084_RS01745 | -
N-Acetyl-D-Mannosamine Kinase | N-acetyl-D-mannosamine + ATP -> N-acetyl-D-mannosamine 6-phosphate(2-) + ADP + proton | cytosol | 2.7.1.60 | EC4084_RS01730 | -
N-acetylmannosamine 6-phosphate epimerase | N-acetyl-D-mannosamine 6-phosphate(2-) <-> N-acetyl-D-glucosamine 6-phosphate(2-) | cytosol | 5.1.3.9 | EC4084_RS01735 | -
N-Acetylglucosamine-6-Phosphate Deacetylase | N-acetyl-D-glucosamine 6-phosphate(2-) + Water -> Acetate + D-Glucosamine 6-phosphate | cytosol | 3.5.1.25 | EC4084_RS27435 | -
Glucosamine-6-Phosphate Deaminase | D-Glucosamine 6-phosphate + Water -> D-Fructose 6-phosphate + Ammonium | cytosol | 3.5.99.6 | EC4084_RS27440 | -
Glutamine-Fructose-6-Phosphate Transaminase | D-Fructose 6-phosphate + L-glutamine -> D-Glucosamine 6-phosphate + L-glutamate | cytosol | 2.6.1.16 | 702432.3.1348.peg | -
UDP-N-acetyl-D-glucosamine 2-epimerase (Hydrolysis) | Water + UDP-N-acetyl-alpha-D-glucosamine(2-) <-> N-acetyl-D-mannosamine + proton + UDP | cytosol | 3.2.1.183, 5.1.3.14, 5.1.3.7 | EC4084_RS17270 | -
UDP-N-Acetylglucosamine Diphosphorylase | N-Acetyl-D-glucosamine 1-phosphate + proton + UTP -> Diphosphate + UDP-N-acetyl-alpha-D-glucosamine(2-) | cytosol | 2.7.7.23 | 702432.3.1349_5_4.peg | -
UDP-N-acetylglucosamine 2-epimerase | UDP-N-acetyl-alpha-D-glucosamine(2-) <-> UDP-N-acetyl-D-mannosamine | cytosol | 5.1.3.14 | EC4084_RS17270 | -
UDP-N-acetyl-D-mannosamine oxidoreductase | Water + 2 Nicotinamide adenine dinucleotide + UDP-N-acetyl-D-mannosamine -> 3 proton + 2 Nicotinamide adenine dinucleotide - reduced + UDP-N-acetyl-D-mannosaminouronate | cytosol | 1.1.1.336 | EC4084_RS09425 | -
UDP-N-Acetylglucosamine 4-Epimerase | UDP-N-acetyl-alpha-D-glucosamine(2-) <-> UDP-N-acetyl-D-galactosamine(2-) | cytosol | 5.1.3.7 | EC4084_RS13545 or (EC4084_RS04930 or EC4084_RS13545) | -
UDP-N-acetylglucosamine acyltransferase | (R)-3-Hydroxytetradecanoyl-[acyl-carrier protein] + UDP-N-acetyl-alpha-D-glucosamine(2-) <-> acyl carrier protein + UDP-3-O-(3-hydroxytetradecanoyl)-N-acetylglucosamine | cytosol | 2.3.1.129 | EC4084_RS23710 | -
UDP-N-acetylglucosamine 1-carboxyvinyltransferase (EC 2.5.1.7) | Phosphoenolpyruvate + UDP-N-acetyl-alpha-D-glucosamine(2-) <-> hydrogenphosphate + UDP-N-acetyl-3-O-(1-carboxyvinyl)-D-glucosamine | cytosol | 2.5.1.7 | EC4084_RS01595 | -

Subsystem: Aminosugar metabolism